One subsystem of Gut microbiome atlas model msp_0261, a genome-scale metabolic model of [Bacteroides] sp. CAG:770 (metagenomic species pangenome msp_0261): 3 reactions.
The model file names no subsystems; reactions are grouped by the subsystem or pathway that their identifiers have in BiGG, VMH, KEGG or MetaCyc, so a group may be only a fragment of its pathway.

1. 3'-Phospho-5'-adenylyl sulfate 3'(2')-phosphohydrolase, EC 3.1.3.7
   H2O + 3-phosphoadenylylsulfate -> Phosphate + H+ + APS  (cytosol)

2. Sulfur:oxygen oxidoreductase, EC 1.13.11.18
   H2O + O2 + S -> H+ + Sulfite  (cytosol)

3. adenosine 3',5'-bisphosphate,sulfite:oxidized-thioredoxin oxidoreductase, EC 1.8.4.8
   3-phosphoadenylylsulfate + trdrd -> Adenosine 3-5-bisphosphate + Sulfite + trdox  (cytosol)

Subsystem: Sulfur metabolism